pyrimidine deoxyribonucleotide phosphorylation in Phocaeicola vulgatus ATCC 8482
Subsystem of Generated by homology with MetaCyc database (JunGeng/Microbiota-D3), a genome-scale metabolic model of Phocaeicola vulgatus ATCC 8482. It holds 3 reactions and 3 genes.

- ATP + dTDP => ADP + dTTP in the system. dTDP kinase (EC 2.7.4.6), encoded by BVU_RS08550 [WP_005839600.1] or ndk [WP_005840793.1]. Rhea 27683; KEGG R02093.
- ATP + dCMP => ADP + dCDP in the system. dCMP kinase (EC 2.7.4.25, 2.7.4.14, 2.7.4.13), encoded by cmk [WP_005845849.1]. Rhea 25095; KEGG R01665.
- ATP + dCDP => ADP + dCTP in the system. dCDP kinase (EC 2.7.4.6), encoded by BVU_RS08550 [WP_005839600.1] or ndk [WP_005840793.1]. Rhea 27679; KEGG R02326.

Genes: BVU_RS08550, ndk, cmk